1918507.0 (lanl/friendlyNets): Nitrogen metabolism
Organism: Candidatus Phosphitivorax anaerolimi
5 reactions and 8 genes.
The model file names no subsystems; reactions are grouped by the subsystem or pathway that their identifiers have in BiGG, VMH, KEGG or MetaCyc, so a group may be only a fragment of its pathway.

1. ammonia:NAD+ oxidoreductase (rxn00109_c0), EC 1.7.1.10, 1.7.99.1
   H2O + NAD + NH3 <-> Hydroxylamine + NADH + 2 H+  (cytosol)
   Genes: MDA3785821.1

2. ammonia:ferricytochrome-c oxidoreductase (rxn03978_c0), EC 1.7.2.2
   6 Cytochrome c3+ + 2 H2O + NH3 <-> 6 Cytochrome c2+ + 8 H+ + Nitrite  (cytosol)
   Genes: MDA3785410.1

3. ammonium-hydroxide:NADP+ oxidoreductase (rxn00568_c0), EC 1.6.6.-, 1.7.1.15, 1.7.1.4
   Nitrite + 3 NADH + 5 H+ -> NH3 + 2 H2O + 3 NAD  (cytosol)
   Genes: MDA3786011.1 or MDA3786010.1

4. reduced ferredoxin:dinitrogen oxidoreductase (ATP-hydrolysing) (rxn06874_c0), EC 1.18.6.1
   N2 + 16 H2O + 16 ATP + 8 Reducedferredoxin -> H2 + 16 ADP + 16 Phosphate + 2 NH3 + 6 H+ + 8 Oxidizedferredoxin  (cytosol)
   Genes: MDA3786585.1 or MDA3785532.1 or MDA3786582.1 or MDA3785533.1

5. carbamate hydro-lyase (rxn05064_c0), EC 3.5.1.110, 4.2.1.104
   Carbamate + 2 H+ -> CO2 + NH3  (cytosol)

Genes: MDA3786011.1, MDA3786010.1, MDA3785821.1, MDA3785410.1, MDA3786585.1, MDA3785532.1, MDA3786582.1, MDA3785533.1